One subsystem of Path2Models BMID000000142708, a genome-scale metabolic model of Oligotropha carboxidovorans (strain ATCC 49405 / DSM 1227 / OM5): 3 reactions and 4 genes.
The model assigns no subsystems; reactions are grouped by the KEGG pathway of their KEGG reaction, so a group may be only a fragment of its pathway. Arrows are two-way because the pipeline did not curate directions.

1. L-Valine:2-oxoglutarate aminotransferase, EC 2.6.1.42, 2.6.1.6
   3-methyl-2-oxobutanoate + L-glutamate ⇌ L-valine zwitterion + 2-oxoglutarate  (intracellular)
   Genes: OCA5_c09060 or OCA5_c27500 or MetaCyc_GJPZ_906_MONOMER or MetaCyc_GJPZ_2750_MONOMER

2. L-Isoleucine:2-oxoglutarate aminotransferase, EC 2.6.1.42, 2.6.1.67
   2-oxoglutarate + L-isoleucine zwitterion ⇌ (S)-3-methyl-2-oxovalerate + L-glutamate  (intracellular)
   Genes: OCA5_c09060 or OCA5_c27500 or MetaCyc_GJPZ_906_MONOMER or MetaCyc_GJPZ_2750_MONOMER

3. L-Leucine:2-oxoglutarate aminotransferase, EC 2.6.1.42, 2.6.1.6, 2.6.1.67
   4-methyl-2-oxopentanoate + L-glutamate ⇌ L-leucine zwitterion + 2-oxoglutarate  (intracellular)
   Genes: OCA5_c09060 or OCA5_c27500 or MetaCyc_GJPZ_906_MONOMER or MetaCyc_GJPZ_2750_MONOMER

Subsystem: Glucosinolate biosynthesis